Inositol phosphate metabolism in Homo sapiens
Subsystem of ecModel_batch (SysBioChalmers/EnzymeConstrained_humanModels), a genome-scale metabolic model of Homo sapiens. It holds 197 reactions and 67 genes.

1. (No1)
   1D-myo-inositol-1,3,4,6-tetrakisphosphate [nucleus] + ATP [nucleus] + 0.00014119 prot_Q8NFU5 [extracellular] -> 1D-myo-inositol-1,3,4,5,6-pentakisphosphate [nucleus] + ADP [nucleus] + H+ [nucleus]
   Genes: IPMK

2. (arm)
   ATP + phosphatidylinositol-4,5-bisphosphate -> pmet_HMR_8816  (nucleus)
   Genes: PIK3CB or PIK3CG or PIK3CA or PIK3CD

3. (No1)
   pmet_HMR_8816 [nucleus] + 7.7809e-07 prot_P42338 [extracellular] -> ADP [nucleus] + H+ [nucleus] + phosphatidylinositol-3,4,5-trisphosphate [nucleus]
   Genes: PIK3CB

4. (arm)
   H2O + phosphatidylinositol-3,4,5-trisphosphate -> pmet_HMR_8808  (nucleus)
   Genes: INPPL1 or INPP5D

5. (No1)
   pmet_HMR_8808 [nucleus] + 2.8607e-07 prot_O15357 [extracellular] -> 1-phosphatidyl-1D-myo-inositol-3,4-bisphosphate [nucleus] + Pi [nucleus]
   Genes: INPPL1

6. (arm)
   1-phosphatidyl-1D-myo-inositol-3,4-bisphosphate + H2O -> pmet_HMR_8810  (nucleus)
   Genes: INPP4A or INPP4B

7. (No1)
   pmet_HMR_8810 [nucleus] + 2.8607e-07 prot_Q96PE3 [extracellular] -> 1-phosphatidyl-1D-myo-inositol-3-phosphate [nucleus] + Pi [nucleus]
   Genes: INPP4A

8. (No1)
   1-phosphatidyl-1D-myo-inositol-3-phosphate [nucleus] + H2O [nucleus] + 2.8607e-07 prot_Q13496 [extracellular] -> PI pool [nucleus] + Pi [nucleus]
   Genes: MTM1

9. (No1)
   ATP [nucleus] + PI pool [nucleus] + 0.015035 prot_Q8NEB9 [extracellular] -> 1-phosphatidyl-1D-myo-inositol-3-phosphate [nucleus] + ADP [nucleus] + H+ [nucleus]
   Genes: PIK3C3

10. (arm)
   1-phosphatidyl-1D-myo-inositol-3-phosphate + ATP -> pmet_HMR_8814  (nucleus)
   Genes: PIP5K1B or PIP5K1A or PIP5KL1 or PIP5K1C

11. (No1)
   0.00060106 prot_O14986 [extracellular] + pmet_HMR_8814 [nucleus] -> 1-phosphatidyl-1D-myo-inositol-3,4-bisphosphate [nucleus] + ADP [nucleus] + H+ [nucleus]
   Genes: PIP5K1B

12. (No2)
   0.00060106 prot_Q99755 [extracellular] + pmet_HMR_8814 [nucleus] -> 1-phosphatidyl-1D-myo-inositol-3,4-bisphosphate [nucleus] + ADP [nucleus] + H+ [nucleus]
   Genes: PIP5K1A

13. (No3)
   0.00060106 prot_Q5T9C9 [extracellular] + pmet_HMR_8814 [nucleus] -> 1-phosphatidyl-1D-myo-inositol-3,4-bisphosphate [nucleus] + ADP [nucleus] + H+ [nucleus]
   Genes: PIP5KL1

14. (No4)
   0.00060106 prot_O60331 [extracellular] + pmet_HMR_8814 [nucleus] -> 1-phosphatidyl-1D-myo-inositol-3,4-bisphosphate [nucleus] + ADP [nucleus] + H+ [nucleus]
   Genes: PIP5K1C

15. (arm)
   ATP + PI pool -> pmet_HMR_8830  (nucleus)
   Genes: PI4K2B or PI4KB or PI4K2A or PI4KA

16. (No1)
   0.00010028 prot_Q8TCG2 [extracellular] + pmet_HMR_8830 [nucleus] -> 1-phosphatidyl-1D-myo-inositol-4-phosphate [nucleus] + ADP [nucleus] + H+ [nucleus]
   Genes: PI4K2B

17. (arm)
   1-phosphatidyl-1D-myo-inositol-4-phosphate + ATP -> pmet_HMR_8819  (nucleus)
   Genes: PIK3C2A or PIK3C2B or PIK3C2G

18. (No1)
   pmet_HMR_8819 [nucleus] + 7.7809e-07 prot_O00443 [extracellular] -> 1-phosphatidyl-1D-myo-inositol-3,4-bisphosphate [nucleus] + ADP [nucleus] + H+ [nucleus]
   Genes: PIK3C2A

19. (No2)
   pmet_HMR_8819 [nucleus] + 7.7809e-07 prot_O00750 [extracellular] -> 1-phosphatidyl-1D-myo-inositol-3,4-bisphosphate [nucleus] + ADP [nucleus] + H+ [nucleus]
   Genes: PIK3C2B

20. (No3)
   pmet_HMR_8819 [nucleus] + 7.7809e-07 prot_O75747 [extracellular] -> 1-phosphatidyl-1D-myo-inositol-3,4-bisphosphate [nucleus] + ADP [nucleus] + H+ [nucleus]
   Genes: PIK3C2G

21. (No1)
   1-phosphatidyl-1D-myo-inositol-4-phosphate [nucleus] + H2O [nucleus] + 3.2051e-07 prot_Q9NQ66 [extracellular] -> 1,2-diacylglycerol-LD-TAG pool [nucleus] + 1D-myo-inositol-1,4-bisphosphate [nucleus] + H+ [nucleus]
   Genes: ENSG00000182621

22. (No2)
   0.00010028 prot_Q9UBF8 [extracellular] + pmet_HMR_8830 [nucleus] -> 1-phosphatidyl-1D-myo-inositol-4-phosphate [nucleus] + ADP [nucleus] + H+ [nucleus]
   Genes: PI4KB

23. (No3)
   0.00010028 prot_Q9BTU6 [extracellular] + pmet_HMR_8830 [nucleus] -> 1-phosphatidyl-1D-myo-inositol-4-phosphate [nucleus] + ADP [nucleus] + H+ [nucleus]
   Genes: PI4K2A

24. (No4)
   0.00010028 prot_P42356 [extracellular] + pmet_HMR_8830 [nucleus] -> 1-phosphatidyl-1D-myo-inositol-4-phosphate [nucleus] + ADP [nucleus] + H+ [nucleus]
   Genes: PI4KA

25. (No1)
   H2O [nucleus] + PI pool [nucleus] + 3.2051e-07 prot_Q9NQ66 [extracellular] -> 1,2-diacylglycerol-LD-TAG pool [nucleus] + H+ [nucleus] + inositol-1-phosphate [nucleus]
   Genes: ENSG00000182621

26. (No2)
   pmet_HMR_8810 [nucleus] + 2.8607e-07 prot_O15327 [extracellular] -> 1-phosphatidyl-1D-myo-inositol-3-phosphate [nucleus] + Pi [nucleus]
   Genes: INPP4B

27. (No2)
   2.8607e-07 prot_Q92835 [extracellular] + pmet_HMR_8808 [nucleus] -> 1-phosphatidyl-1D-myo-inositol-3,4-bisphosphate [nucleus] + Pi [nucleus]
   Genes: INPP5D

28. (No2)
   pmet_HMR_8816 [nucleus] + 1.7361 prot_P48736 [extracellular] -> ADP [nucleus] + H+ [nucleus] + phosphatidylinositol-3,4,5-trisphosphate [nucleus]
   Genes: PIK3CG

29. (No3)
   pmet_HMR_8816 [nucleus] + 1.7361 prot_P42336 [extracellular] -> ADP [nucleus] + H+ [nucleus] + phosphatidylinositol-3,4,5-trisphosphate [nucleus]
   Genes: PIK3CA

30. (No4)
   pmet_HMR_8816 [nucleus] + 7.7809e-07 prot_O00329 [extracellular] -> ADP [nucleus] + H+ [nucleus] + phosphatidylinositol-3,4,5-trisphosphate [nucleus]
   Genes: PIK3CD

31. (arm)
   H2O + phosphatidylinositol-4,5-bisphosphate -> pmet_HMR_8817  (nucleus)
   Genes: SYNJ2 or OCRL or INPP5E or SYNJ1 or INPP5B

32. (No1)
   pmet_HMR_8817 [nucleus] + 0.00012816 prot_O15056 [extracellular] -> 1-phosphatidyl-1D-myo-inositol-4-phosphate [nucleus] + Pi [nucleus]
   Genes: SYNJ2

33. (No2)
   pmet_HMR_8817 [nucleus] + 0.00012816 prot_Q01968 [extracellular] -> 1-phosphatidyl-1D-myo-inositol-4-phosphate [nucleus] + Pi [nucleus]
   Genes: OCRL

34. (No3)
   pmet_HMR_8817 [nucleus] + 0.00012816 prot_Q9NRR6 [extracellular] -> 1-phosphatidyl-1D-myo-inositol-4-phosphate [nucleus] + Pi [nucleus]
   Genes: INPP5E

35. (No4)
   pmet_HMR_8817 [nucleus] + 0.00012816 prot_O43426 [extracellular] -> 1-phosphatidyl-1D-myo-inositol-4-phosphate [nucleus] + Pi [nucleus]
   Genes: SYNJ1

36. (No5)
   pmet_HMR_8817 [nucleus] + 0.00012816 prot_P32019 [extracellular] -> 1-phosphatidyl-1D-myo-inositol-4-phosphate [nucleus] + Pi [nucleus]
   Genes: INPP5B

37. (arm)
   H2O + phosphatidylinositol-4,5-bisphosphate -> pmet_HMR_8818  (nucleus)
   Genes: PLCB4 or PLCD4 or PLCG1 or PLCB2 or PLCE1 or PLCZ1 or PLCB3 or PLCD3 or ENSG00000182621 or PLCD1 or ENSG00000197943

38. (No1)
   3.2051e-07 prot_Q15147 [extracellular] + pmet_HMR_8818 [nucleus] -> 1,2-diacylglycerol-LD-TAG pool [nucleus] + D-myo-inositol-1,4,5-trisphosphate [nucleus] + H+ [nucleus]
   Genes: PLCB4

39. (No1)
   ATP [nucleus] + D-myo-inositol-1,4,5-trisphosphate [nucleus] + 0.00014119 prot_Q8NFU5 [extracellular] -> 1D-myo-inositol-1,4,5,6-tetrakisphosphate [nucleus] + ADP [nucleus] + H+ [nucleus]
   Genes: IPMK

40. (No1)
   1D-myo-inositol-1,4,5,6-tetrakisphosphate [nucleus] + ATP [nucleus] + 0.00014119 prot_Q8NFU5 [extracellular] -> 1D-myo-inositol-1,3,4,5,6-pentakisphosphate [nucleus] + ADP [nucleus] + H+ [nucleus]
   Genes: IPMK

41. (No1)
   ATP [nucleus] + D-myo-inositol-1,4,5-trisphosphate [nucleus] + 0.00014119 prot_Q8NFU5 [extracellular] -> 1D-myo-inositol-1,3,4,5-tetrakisphosphate [nucleus] + ADP [nucleus] + H+ [nucleus]
   Genes: IPMK

42. (No1)
   1D-myo-inositol-1,3,4,5-tetrakisphosphate [nucleus] + ATP [nucleus] + 0.00014119 prot_Q8NFU5 [extracellular] -> 1D-myo-inositol-1,3,4,5,6-pentakisphosphate [nucleus] + ADP [nucleus] + H+ [nucleus]
   Genes: IPMK

43. (No2)
   3.2051e-07 prot_Q9BRC7 [extracellular] + pmet_HMR_8818 [nucleus] -> 1,2-diacylglycerol-LD-TAG pool [nucleus] + D-myo-inositol-1,4,5-trisphosphate [nucleus] + H+ [nucleus]
   Genes: PLCD4

44. (No3)
   3.2051e-07 prot_P19174 [extracellular] + pmet_HMR_8818 [nucleus] -> 1,2-diacylglycerol-LD-TAG pool [nucleus] + D-myo-inositol-1,4,5-trisphosphate [nucleus] + H+ [nucleus]
   Genes: PLCG1

45. (No4)
   3.2051e-07 prot_Q00722 [extracellular] + pmet_HMR_8818 [nucleus] -> 1,2-diacylglycerol-LD-TAG pool [nucleus] + D-myo-inositol-1,4,5-trisphosphate [nucleus] + H+ [nucleus]
   Genes: PLCB2

46. (No5)
   3.2051e-07 prot_Q9P212 [extracellular] + pmet_HMR_8818 [nucleus] -> 1,2-diacylglycerol-LD-TAG pool [nucleus] + D-myo-inositol-1,4,5-trisphosphate [nucleus] + H+ [nucleus]
   Genes: PLCE1

47. (No6)
   3.2051e-07 prot_Q86YW0 [extracellular] + pmet_HMR_8818 [nucleus] -> 1,2-diacylglycerol-LD-TAG pool [nucleus] + D-myo-inositol-1,4,5-trisphosphate [nucleus] + H+ [nucleus]
   Genes: PLCZ1

48. (No7)
   3.2051e-07 prot_Q01970 [extracellular] + pmet_HMR_8818 [nucleus] -> 1,2-diacylglycerol-LD-TAG pool [nucleus] + D-myo-inositol-1,4,5-trisphosphate [nucleus] + H+ [nucleus]
   Genes: PLCB3

49. (No8)
   3.2051e-07 prot_Q8N3E9 [extracellular] + pmet_HMR_8818 [nucleus] -> 1,2-diacylglycerol-LD-TAG pool [nucleus] + D-myo-inositol-1,4,5-trisphosphate [nucleus] + H+ [nucleus]
   Genes: PLCD3

50. (No9)
   3.2051e-07 prot_Q9NQ66 [extracellular] + pmet_HMR_8818 [nucleus] -> 1,2-diacylglycerol-LD-TAG pool [nucleus] + D-myo-inositol-1,4,5-trisphosphate [nucleus] + H+ [nucleus]
   Genes: ENSG00000182621

51. (No10)
   3.2051e-07 prot_P51178 [extracellular] + pmet_HMR_8818 [nucleus] -> 1,2-diacylglycerol-LD-TAG pool [nucleus] + D-myo-inositol-1,4,5-trisphosphate [nucleus] + H+ [nucleus]
   Genes: PLCD1

52. (No11)
   3.2051e-07 prot_P16885 [extracellular] + pmet_HMR_8818 [nucleus] -> 1,2-diacylglycerol-LD-TAG pool [nucleus] + D-myo-inositol-1,4,5-trisphosphate [nucleus] + H+ [nucleus]
   Genes: ENSG00000197943

53. (arm)
   1D-myo-inositol-bisdiphosphate-tetrakisphosphate + 2 H2O -> pmet_HMR_8836  (nucleus)
   Genes: IP6K2 or PPIP5K2 or IP6K3 or PPIP5K1 or IP6K1

54. (No1)
   0.0092593 prot_Q9UHH9 [extracellular] + pmet_HMR_8836 [nucleus] -> 1D-myo-inositol-1,3,4,5,6-pentakisphosphate [nucleus] + Pi [nucleus] + PPi [nucleus]
   Genes: IP6K2

55. (No2)
   7.3099e-06 prot_O43314 [extracellular] + pmet_HMR_8836 [nucleus] -> 1D-myo-inositol-1,3,4,5,6-pentakisphosphate [nucleus] + Pi [nucleus] + PPi [nucleus]
   Genes: PPIP5K2

56. (No3)
   0.0092593 prot_Q96PC2 [extracellular] + pmet_HMR_8836 [nucleus] -> 1D-myo-inositol-1,3,4,5,6-pentakisphosphate [nucleus] + Pi [nucleus] + PPi [nucleus]
   Genes: IP6K3

57. (No4)
   7.3099e-06 prot_Q6PFW1 [extracellular] + pmet_HMR_8836 [nucleus] -> 1D-myo-inositol-1,3,4,5,6-pentakisphosphate [nucleus] + Pi [nucleus] + PPi [nucleus]
   Genes: PPIP5K1

58. (No5)
   0.0092593 prot_Q92551 [extracellular] + pmet_HMR_8836 [nucleus] -> 1D-myo-inositol-1,3,4,5,6-pentakisphosphate [nucleus] + Pi [nucleus] + PPi [nucleus]
   Genes: IP6K1

59. Diphosphoinositol-1, 3, 4, 6-Tetrakisphosphate Diphosphohydrolase, Nucleus (arm)
   1D-myo-inositol-bisdiphosphate-tetrakisphosphate + H2O -> pmet_PMI1346PHn  (nucleus)
   Genes: IP6K2 or IP6K3 or IP6K1

60. Diphosphoinositol-1, 3, 4, 6-Tetrakisphosphate Diphosphohydrolase, Nucleus (No1)
   0.0092593 prot_Q9UHH9 [extracellular] + pmet_PMI1346PHn [nucleus] -> 1D-myo-inositol-1,3,4,5,6-pentakisphosphate [nucleus] + H+ [nucleus] + Pi [nucleus]
   Genes: IP6K2

61. Diphosphoinositol-1, 3, 4, 6-Tetrakisphosphate Diphosphohydrolase, Nucleus (No2)
   0.0092593 prot_Q96PC2 [extracellular] + pmet_PMI1346PHn [nucleus] -> 1D-myo-inositol-1,3,4,5,6-pentakisphosphate [nucleus] + H+ [nucleus] + Pi [nucleus]
   Genes: IP6K3

62. Diphosphoinositol-1, 3, 4, 6-Tetrakisphosphate Diphosphohydrolase, Nucleus (No3)
   0.0092593 prot_Q92551 [extracellular] + pmet_PMI1346PHn [nucleus] -> 1D-myo-inositol-1,3,4,5,6-pentakisphosphate [nucleus] + H+ [nucleus] + Pi [nucleus]
   Genes: IP6K1

63. HMR_8801
   1D-myo-inositol-1,3,4-trisphosphate + H2O -> inositol-1,3-bisphosphate + Pi  (cytosol)

64. (No1)
   H2O [cytosol] + inositol-1,3-bisphosphate [cytosol] + 2.8607e-07 prot_Q13496 [extracellular] -> inositol-1-phosphate [cytosol] + Pi [cytosol]
   Genes: MTM1

65. (No1)
   inositol-1-phosphate [cytosol] + 0.00092593 prot_Q9NPH2 [extracellular] -> glucose-6-phosphate [cytosol]
   Genes: ISYNA1

66. (No1)
   glucose-6-phosphate [cytosol] + 0.00092593 prot_Q9NPH2 [extracellular] -> 1D-myo-inositol-3-phosphate [cytosol]
   Genes: ISYNA1

67. (arm)
   1D-myo-inositol-3-phosphate + H2O -> pmet_HMR_6571  (cytosol)
   Genes: BPNT2 or IMPA1 or IMPA2

68. (No1)
   1.712e-05 prot_Q9NX62 [extracellular] + pmet_HMR_6571 [cytosol] -> inositol [cytosol] + Pi [cytosol]
   Genes: BPNT2

69. (No2)
   1.712e-05 prot_P29218 [extracellular] + pmet_HMR_6571 [cytosol] -> inositol [cytosol] + Pi [cytosol]
   Genes: IMPA1

70. (No3)
   1.712e-05 prot_O14732 [extracellular] + pmet_HMR_6571 [cytosol] -> inositol [cytosol] + Pi [cytosol]
   Genes: IMPA2

71. (arm)
   H2O + inositol-1-phosphate -> pmet_HMR_6540  (cytosol)
   Genes: BPNT2 or IMPA1 or IMPA2

72. (No1)
   pmet_HMR_6540 [cytosol] + 1.712e-05 prot_Q9NX62 [extracellular] -> inositol [cytosol] + Pi [cytosol]
   Genes: BPNT2

73. (No2)
   pmet_HMR_6540 [cytosol] + 1.712e-05 prot_P29218 [extracellular] -> inositol [cytosol] + Pi [cytosol]
   Genes: IMPA1

74. (No3)
   pmet_HMR_6540 [cytosol] + 1.712e-05 prot_O14732 [extracellular] -> inositol [cytosol] + Pi [cytosol]
   Genes: IMPA2

75. (arm)
   H2O + PI pool -> pmet_HMR_0663  (cytosol)
   Genes: PLCB4 or PLCH1 or PLCD4 or PLCL1 or PLCG1 or PLCB2 or PLCE1 or PLCZ1 or PLCH2 or PLCB3 or PLCL2 or PLCD3 or ENSG00000182621 or PLCD1 or ENSG00000197943 or PLCXD2

76. (No1)
   pmet_HMR_0663 [cytosol] + 3.2051e-07 prot_Q15147 [extracellular] -> 1,2-diacylglycerol-LD-PI pool [cytosol] + inositol-1-phosphate [cytosol]
   Genes: PLCB4

77. (No2)
   pmet_HMR_0663 [cytosol] + 3.2051e-07 prot_Q4KWH8 [extracellular] -> 1,2-diacylglycerol-LD-PI pool [cytosol] + inositol-1-phosphate [cytosol]
   Genes: PLCH1

78. (No3)
   pmet_HMR_0663 [cytosol] + 3.2051e-07 prot_Q9BRC7 [extracellular] -> 1,2-diacylglycerol-LD-PI pool [cytosol] + inositol-1-phosphate [cytosol]
   Genes: PLCD4

79. (No4)
   pmet_HMR_0663 [cytosol] + 3.2051e-07 prot_Q15111 [extracellular] -> 1,2-diacylglycerol-LD-PI pool [cytosol] + inositol-1-phosphate [cytosol]
   Genes: PLCL1

80. (No5)
   pmet_HMR_0663 [cytosol] + 3.2051e-07 prot_P19174 [extracellular] -> 1,2-diacylglycerol-LD-PI pool [cytosol] + inositol-1-phosphate [cytosol]
   Genes: PLCG1

81. (No6)
   pmet_HMR_0663 [cytosol] + 3.2051e-07 prot_Q00722 [extracellular] -> 1,2-diacylglycerol-LD-PI pool [cytosol] + inositol-1-phosphate [cytosol]
   Genes: PLCB2

82. (No7)
   pmet_HMR_0663 [cytosol] + 3.2051e-07 prot_Q9P212 [extracellular] -> 1,2-diacylglycerol-LD-PI pool [cytosol] + inositol-1-phosphate [cytosol]
   Genes: PLCE1

83. (No8)
   pmet_HMR_0663 [cytosol] + 3.2051e-07 prot_Q86YW0 [extracellular] -> 1,2-diacylglycerol-LD-PI pool [cytosol] + inositol-1-phosphate [cytosol]
   Genes: PLCZ1

84. (No9)
   pmet_HMR_0663 [cytosol] + 3.2051e-07 prot_O75038 [extracellular] -> 1,2-diacylglycerol-LD-PI pool [cytosol] + inositol-1-phosphate [cytosol]
   Genes: PLCH2

85. (No10)
   pmet_HMR_0663 [cytosol] + 3.2051e-07 prot_Q01970 [extracellular] -> 1,2-diacylglycerol-LD-PI pool [cytosol] + inositol-1-phosphate [cytosol]
   Genes: PLCB3

86. (No11)
   pmet_HMR_0663 [cytosol] + 3.2051e-07 prot_Q9UPR0 [extracellular] -> 1,2-diacylglycerol-LD-PI pool [cytosol] + inositol-1-phosphate [cytosol]
   Genes: PLCL2

87. (No12)
   pmet_HMR_0663 [cytosol] + 3.2051e-07 prot_Q8N3E9 [extracellular] -> 1,2-diacylglycerol-LD-PI pool [cytosol] + inositol-1-phosphate [cytosol]
   Genes: PLCD3

88. (No13)
   pmet_HMR_0663 [cytosol] + 3.2051e-07 prot_Q9NQ66 [extracellular] -> 1,2-diacylglycerol-LD-PI pool [cytosol] + inositol-1-phosphate [cytosol]
   Genes: ENSG00000182621

89. (No14)
   pmet_HMR_0663 [cytosol] + 3.2051e-07 prot_P51178 [extracellular] -> 1,2-diacylglycerol-LD-PI pool [cytosol] + inositol-1-phosphate [cytosol]
   Genes: PLCD1

90. (No15)
   pmet_HMR_0663 [cytosol] + 3.2051e-07 prot_P16885 [extracellular] -> 1,2-diacylglycerol-LD-PI pool [cytosol] + inositol-1-phosphate [cytosol]
   Genes: ENSG00000197943

91. (No16)
   pmet_HMR_0663 [cytosol] + 3.2051e-07 prot_Q0VAA5 [extracellular] -> 1,2-diacylglycerol-LD-PI pool [cytosol] + inositol-1-phosphate [cytosol]
   Genes: PLCXD2

92. (No1)
   ATP [cytosol] + PI pool [cytosol] + 0.015035 prot_Q8NEB9 [extracellular] -> 1-phosphatidyl-1D-myo-inositol-3-phosphate [cytosol] + ADP [cytosol] + H+ [cytosol]
   Genes: PIK3C3

93. (arm)
   1-phosphatidyl-1D-myo-inositol-3-phosphate + H2O -> pmet_HMR_6543  (cytosol)
   Genes: MTMR12 or MTM1

94. (No1)
   pmet_HMR_6543 [cytosol] + 2.8607e-07 prot_Q9C0I1 [extracellular] -> PI pool [cytosol] + Pi [cytosol]
   Genes: MTMR12

95. (arm)
   ATP + PI pool -> pmet_HMR_6546  (cytosol)
   Genes: PI4K2B or PI4KB or PI4K2A or PI4KA

96. (No1)
   pmet_HMR_6546 [cytosol] + 0.00010028 prot_Q8TCG2 [extracellular] -> 1-phosphatidyl-1D-myo-inositol-4-phosphate [cytosol] + ADP [cytosol] + H+ [cytosol]
   Genes: PI4K2B

97. (arm)
   1-phosphatidyl-1D-myo-inositol-4-phosphate + ATP -> pmet_HMR_6551  (cytosol)
   Genes: PIP5K1B or PIP5K1A or PIP5KL1 or PIP5K1C

98. (No1)
   pmet_HMR_6551 [cytosol] + 0.00060106 prot_O14986 [extracellular] -> ADP [cytosol] + H+ [cytosol] + phosphatidylinositol-4,5-bisphosphate [cytosol]
   Genes: PIP5K1B

99. (arm)
   H2O + phosphatidylinositol-4,5-bisphosphate -> pmet_HMR_6559  (cytosol)
   Genes: PLCB4 or PLCH1 or PLCD4 or PLCL1 or PLCG1 or PLCB2 or PLCE1 or PLCZ1 or PLCH2 or PLCB3 or PLCL2 or PLCD3 or ENSG00000182621 or PLCD1 or ENSG00000197943 or PLCXD2

100. (No1)
   3.2051e-07 prot_Q15147 [extracellular] + pmet_HMR_6559 [cytosol] -> 1,2-diacylglycerol-LD-TAG pool [cytosol] + D-myo-inositol-1,4,5-trisphosphate [cytosol] + H+ [cytosol]
   Genes: PLCB4

101. (arm)
   D-myo-inositol-1,4,5-trisphosphate + H2O -> pmet_HMR_6560  (cytosol)
   Genes: INPP5A or INPP5K or INPP5J

102. (No1)
   pmet_HMR_6560 [cytosol] + 9.6848e-07 prot_Q14642 [extracellular] -> 1D-myo-inositol-1,4-bisphosphate [cytosol] + Pi [cytosol]
   Genes: INPP5A

103. (No1)
   1D-myo-inositol-1,4-bisphosphate [cytosol] + H2O [cytosol] + 3.0547e-05 prot_P49441 [extracellular] -> 1D-myo-inositol-4-phosphate [cytosol] + Pi [cytosol]
   Genes: INPP1

104. (arm)
   1D-myo-inositol-4-phosphate + H2O -> pmet_HMR_6562  (cytosol)
   Genes: BPNT2 or IMPA1 or IMPA2

105. (No1)
   1.712e-05 prot_Q9NX62 [extracellular] + pmet_HMR_6562 [cytosol] -> inositol [cytosol] + Pi [cytosol]
   Genes: BPNT2

106. (No2)
   1.712e-05 prot_P29218 [extracellular] + pmet_HMR_6562 [cytosol] -> inositol [cytosol] + Pi [cytosol]
   Genes: IMPA1

107. (No3)
   1.712e-05 prot_O14732 [extracellular] + pmet_HMR_6562 [cytosol] -> inositol [cytosol] + Pi [cytosol]
   Genes: IMPA2

108. (No2)
   pmet_HMR_6560 [cytosol] + 9.6848e-07 prot_Q9BT40 [extracellular] -> 1D-myo-inositol-1,4-bisphosphate [cytosol] + Pi [cytosol]
   Genes: INPP5K

109. (No3)
   pmet_HMR_6560 [cytosol] + 9.6848e-07 prot_Q15735 [extracellular] -> 1D-myo-inositol-1,4-bisphosphate [cytosol] + Pi [cytosol]
   Genes: INPP5J

110. (arm)
   ATP + D-myo-inositol-1,4,5-trisphosphate -> pmet_HMR_6563  (cytosol)
   Genes: ITPKC or ITPKA or ITPKB

111. (No1)
   pmet_HMR_6563 [cytosol] + 0.00025253 prot_Q96DU7 [extracellular] -> 1D-myo-inositol-1,3,4,5-tetrakisphosphate [cytosol] + ADP [cytosol] + H+ [cytosol]
   Genes: ITPKC

112. (arm)
   1D-myo-inositol-1,3,4,5-tetrakisphosphate + H2O -> pmet_HMR_6565  (cytosol)
   Genes: INPP5A or INPP5K or INPP5D or INPP5J

113. (No1)
   9.6848e-07 prot_Q14642 [extracellular] + pmet_HMR_6565 [cytosol] -> 1D-myo-inositol-1,3,4-trisphosphate [cytosol] + Pi [cytosol]
   Genes: INPP5A

114. (No1)
   1D-myo-inositol-1,3,4-trisphosphate [cytosol] + ATP [cytosol] + 7.7809e-07 prot_Q13572 [extracellular] -> 1D-myo-inositol-1,3,4,6-tetrakisphosphate [cytosol] + ADP [cytosol] + H+ [cytosol]
   Genes: ITPK1

115. (No1)
   1D-myo-inositol-1,3,4,6-tetrakisphosphate [cytosol] + ATP [cytosol] + 0.00014119 prot_Q8NFU5 [extracellular] -> 1D-myo-inositol-1,3,4,5,6-pentakisphosphate [cytosol] + ADP [cytosol] + H+ [cytosol]
   Genes: IPMK

116. (No1)
   1D-myo-inositol-1,3,4,5,6-pentakisphosphate [cytosol] + ADP [cytosol] + H+ [cytosol] + 1.3889e-05 prot_Q13572 [extracellular] -> 1D-myo-inositol-3,4,5,6-tetrakisphosphate [cytosol] + ATP [cytosol]
   Genes: ITPK1

117. (reversible) (No1)
   1D-myo-inositol-3,4,5,6-tetrakisphosphate [cytosol] + ATP [cytosol] + 1.3889e-05 prot_Q13572 [extracellular] -> 1D-myo-inositol-1,3,4,5,6-pentakisphosphate [cytosol] + ADP [cytosol] + H+ [cytosol]
   Genes: ITPK1

118. (No1)
   1D-myo-inositol-1,3,4,5,6-pentakisphosphate [cytosol] + ATP [cytosol] + 0.00037844 prot_Q9H8X2 [extracellular] -> ADP [cytosol] + H+ [cytosol] + myo-inositol-hexakisphosphate [cytosol]
   Genes: IPPK

119. (arm)
   ATP + myo-inositol-hexakisphosphate -> pmet_HMR_7652  (cytosol)
   Genes: IP6K2 or PPIP5K2 or IP6K3 or PPIP5K1 or IP6K1

120. (No1)
   pmet_HMR_7652 [cytosol] + 0.0092593 prot_Q9UHH9 [extracellular] -> 5-pp-inspP5 [cytosol] + ADP [cytosol]
   Genes: IP6K2

121. (arm)
   5-pp-inspP5 + ATP -> pmet_HMR_7656  (cytosol)
   Genes: PPIP5K2 or PPIP5K1

122. (No1)
   7.3099e-06 prot_O43314 [extracellular] + pmet_HMR_7656 [cytosol] -> 1D-myo-inositol-bisdiphosphate-tetrakisphosphate [cytosol] + ADP [cytosol]
   Genes: PPIP5K2

123. Diphosphoinositol-1, 3, 4, 6-Tetrakisphosphate Diphosphohydrolase (arm)
   1D-myo-inositol-bisdiphosphate-tetrakisphosphate + H2O -> pmet_PMI1346PH  (cytosol)
   Genes: IP6K3 or IP6K1

124. Diphosphoinositol-1, 3, 4, 6-Tetrakisphosphate Diphosphohydrolase (No1)
   0.0092593 prot_Q96PC2 [extracellular] + pmet_PMI1346PH [cytosol] -> 1D-myo-inositol-1,3,4,5,6-pentakisphosphate [cytosol] + H+ [cytosol] + Pi [cytosol]
   Genes: IP6K3

125. Diphosphoinositol-1, 3, 4, 6-Tetrakisphosphate Diphosphohydrolase (No2)
   0.0092593 prot_Q92551 [extracellular] + pmet_PMI1346PH [cytosol] -> 1D-myo-inositol-1,3,4,5,6-pentakisphosphate [cytosol] + H+ [cytosol] + Pi [cytosol]
   Genes: IP6K1

126. (No2)
   7.3099e-06 prot_Q6PFW1 [extracellular] + pmet_HMR_7656 [cytosol] -> 1D-myo-inositol-bisdiphosphate-tetrakisphosphate [cytosol] + ADP [cytosol]
   Genes: PPIP5K1

127. (No2)
   pmet_HMR_7652 [cytosol] + 7.3099e-06 prot_O43314 [extracellular] -> 5-pp-inspP5 [cytosol] + ADP [cytosol]
   Genes: PPIP5K2

128. (No3)
   pmet_HMR_7652 [cytosol] + 0.0092593 prot_Q96PC2 [extracellular] -> 5-pp-inspP5 [cytosol] + ADP [cytosol]
   Genes: IP6K3

129. (No4)
   pmet_HMR_7652 [cytosol] + 7.3099e-06 prot_Q6PFW1 [extracellular] -> 5-pp-inspP5 [cytosol] + ADP [cytosol]
   Genes: PPIP5K1

130. (No5)
   pmet_HMR_7652 [cytosol] + 0.0092593 prot_Q92551 [extracellular] -> 5-pp-inspP5 [cytosol] + ADP [cytosol]
   Genes: IP6K1

131. (No2)
   9.6848e-07 prot_Q9BT40 [extracellular] + pmet_HMR_6565 [cytosol] -> 1D-myo-inositol-1,3,4-trisphosphate [cytosol] + Pi [cytosol]
   Genes: INPP5K

132. (No3)
   pmet_HMR_6565 [cytosol] + 2.8607e-07 prot_Q92835 [extracellular] -> 1D-myo-inositol-1,3,4-trisphosphate [cytosol] + Pi [cytosol]
   Genes: INPP5D

133. (No4)
   9.6848e-07 prot_Q15735 [extracellular] + pmet_HMR_6565 [cytosol] -> 1D-myo-inositol-1,3,4-trisphosphate [cytosol] + Pi [cytosol]
   Genes: INPP5J

134. (No2)
   pmet_HMR_6563 [cytosol] + 0.00025253 prot_P23677 [extracellular] -> 1D-myo-inositol-1,3,4,5-tetrakisphosphate [cytosol] + ADP [cytosol] + H+ [cytosol]
   Genes: ITPKA

135. (No3)
   pmet_HMR_6563 [cytosol] + 0.00025253 prot_P27987 [extracellular] -> 1D-myo-inositol-1,3,4,5-tetrakisphosphate [cytosol] + ADP [cytosol] + H+ [cytosol]
   Genes: ITPKB

136. (No1)
   ATP [cytosol] + D-myo-inositol-1,4,5-trisphosphate [cytosol] + 0.00014119 prot_Q8NFU5 [extracellular] -> 1D-myo-inositol-1,4,5,6-tetrakisphosphate [cytosol] + ADP [cytosol] + H+ [cytosol]
   Genes: IPMK

137. (No1)
   1D-myo-inositol-1,4,5,6-tetrakisphosphate [cytosol] + ATP [cytosol] + 0.00014119 prot_Q8NFU5 [extracellular] -> 1D-myo-inositol-1,3,4,5,6-pentakisphosphate [cytosol] + ADP [cytosol] + H+ [cytosol]
   Genes: IPMK

138. (No2)
   3.2051e-07 prot_Q4KWH8 [extracellular] + pmet_HMR_6559 [cytosol] -> 1,2-diacylglycerol-LD-TAG pool [cytosol] + D-myo-inositol-1,4,5-trisphosphate [cytosol] + H+ [cytosol]
   Genes: PLCH1

139. (No3)
   3.2051e-07 prot_Q9BRC7 [extracellular] + pmet_HMR_6559 [cytosol] -> 1,2-diacylglycerol-LD-TAG pool [cytosol] + D-myo-inositol-1,4,5-trisphosphate [cytosol] + H+ [cytosol]
   Genes: PLCD4

140. (No4)
   3.2051e-07 prot_Q15111 [extracellular] + pmet_HMR_6559 [cytosol] -> 1,2-diacylglycerol-LD-TAG pool [cytosol] + D-myo-inositol-1,4,5-trisphosphate [cytosol] + H+ [cytosol]
   Genes: PLCL1

141. (No5)
   3.2051e-07 prot_P19174 [extracellular] + pmet_HMR_6559 [cytosol] -> 1,2-diacylglycerol-LD-TAG pool [cytosol] + D-myo-inositol-1,4,5-trisphosphate [cytosol] + H+ [cytosol]
   Genes: PLCG1

142. (No6)
   3.2051e-07 prot_Q00722 [extracellular] + pmet_HMR_6559 [cytosol] -> 1,2-diacylglycerol-LD-TAG pool [cytosol] + D-myo-inositol-1,4,5-trisphosphate [cytosol] + H+ [cytosol]
   Genes: PLCB2

143. (No7)
   3.2051e-07 prot_Q9P212 [extracellular] + pmet_HMR_6559 [cytosol] -> 1,2-diacylglycerol-LD-TAG pool [cytosol] + D-myo-inositol-1,4,5-trisphosphate [cytosol] + H+ [cytosol]
   Genes: PLCE1

144. (No8)
   3.2051e-07 prot_Q86YW0 [extracellular] + pmet_HMR_6559 [cytosol] -> 1,2-diacylglycerol-LD-TAG pool [cytosol] + D-myo-inositol-1,4,5-trisphosphate [cytosol] + H+ [cytosol]
   Genes: PLCZ1

145. (No9)
   3.2051e-07 prot_O75038 [extracellular] + pmet_HMR_6559 [cytosol] -> 1,2-diacylglycerol-LD-TAG pool [cytosol] + D-myo-inositol-1,4,5-trisphosphate [cytosol] + H+ [cytosol]
   Genes: PLCH2

146. (No10)
   3.2051e-07 prot_Q01970 [extracellular] + pmet_HMR_6559 [cytosol] -> 1,2-diacylglycerol-LD-TAG pool [cytosol] + D-myo-inositol-1,4,5-trisphosphate [cytosol] + H+ [cytosol]
   Genes: PLCB3

147. (No11)
   3.2051e-07 prot_Q9UPR0 [extracellular] + pmet_HMR_6559 [cytosol] -> 1,2-diacylglycerol-LD-TAG pool [cytosol] + D-myo-inositol-1,4,5-trisphosphate [cytosol] + H+ [cytosol]
   Genes: PLCL2

148. (No12)
   3.2051e-07 prot_Q8N3E9 [extracellular] + pmet_HMR_6559 [cytosol] -> 1,2-diacylglycerol-LD-TAG pool [cytosol] + D-myo-inositol-1,4,5-trisphosphate [cytosol] + H+ [cytosol]
   Genes: PLCD3

149. (No13)
   3.2051e-07 prot_Q9NQ66 [extracellular] + pmet_HMR_6559 [cytosol] -> 1,2-diacylglycerol-LD-TAG pool [cytosol] + D-myo-inositol-1,4,5-trisphosphate [cytosol] + H+ [cytosol]
   Genes: ENSG00000182621

150. (No14)
   3.2051e-07 prot_P51178 [extracellular] + pmet_HMR_6559 [cytosol] -> 1,2-diacylglycerol-LD-TAG pool [cytosol] + D-myo-inositol-1,4,5-trisphosphate [cytosol] + H+ [cytosol]
   Genes: PLCD1

151. (No15)
   3.2051e-07 prot_P16885 [extracellular] + pmet_HMR_6559 [cytosol] -> 1,2-diacylglycerol-LD-TAG pool [cytosol] + D-myo-inositol-1,4,5-trisphosphate [cytosol] + H+ [cytosol]
   Genes: ENSG00000197943

152. (No16)
   3.2051e-07 prot_Q0VAA5 [extracellular] + pmet_HMR_6559 [cytosol] -> 1,2-diacylglycerol-LD-TAG pool [cytosol] + D-myo-inositol-1,4,5-trisphosphate [cytosol] + H+ [cytosol]
   Genes: PLCXD2

153. (No2)
   pmet_HMR_6551 [cytosol] + 0.00060106 prot_Q99755 [extracellular] -> ADP [cytosol] + H+ [cytosol] + phosphatidylinositol-4,5-bisphosphate [cytosol]
   Genes: PIP5K1A

154. (No3)
   pmet_HMR_6551 [cytosol] + 0.00060106 prot_Q5T9C9 [extracellular] -> ADP [cytosol] + H+ [cytosol] + phosphatidylinositol-4,5-bisphosphate [cytosol]
   Genes: PIP5KL1

155. (No4)
   pmet_HMR_6551 [cytosol] + 0.00060106 prot_O60331 [extracellular] -> ADP [cytosol] + H+ [cytosol] + phosphatidylinositol-4,5-bisphosphate [cytosol]
   Genes: PIP5K1C

156. (No2)
   pmet_HMR_6546 [cytosol] + 0.00010028 prot_Q9UBF8 [extracellular] -> 1-phosphatidyl-1D-myo-inositol-4-phosphate [cytosol] + ADP [cytosol] + H+ [cytosol]
   Genes: PI4KB

157. (No3)
   pmet_HMR_6546 [cytosol] + 0.00010028 prot_Q9BTU6 [extracellular] -> 1-phosphatidyl-1D-myo-inositol-4-phosphate [cytosol] + ADP [cytosol] + H+ [cytosol]
   Genes: PI4K2A

158. (No4)
   pmet_HMR_6546 [cytosol] + 0.00010028 prot_P42356 [extracellular] -> 1-phosphatidyl-1D-myo-inositol-4-phosphate [cytosol] + ADP [cytosol] + H+ [cytosol]
   Genes: PI4KA

159. (arm)
   ATP + PI pool -> pmet_HMR_6579  (cytosol)
   Genes: PIP5K1B or PIP5K1A or PIP5KL1 or PIP5K1C

160. (No1)
   0.00060106 prot_O14986 [extracellular] + pmet_HMR_6579 [cytosol] -> 1-phosphatidyl-1D-myo-inositol-5-phosphate [cytosol] + ADP [cytosol]
   Genes: PIP5K1B

161. (arm)
   1-phosphatidyl-1D-myo-inositol-5-phosphate + ATP -> pmet_HMR_6554  (cytosol)
   Genes: PIP4K2A or PIP4K2C or PIP4K2B

162. (No1)
   pmet_HMR_6554 [cytosol] + 0.026455 prot_P48426 [extracellular] -> ADP [cytosol] + phosphatidylinositol-4,5-bisphosphate [cytosol]
   Genes: PIP4K2A

163. (No2)
   pmet_HMR_6554 [cytosol] + 0.026455 prot_Q8TBX8 [extracellular] -> ADP [cytosol] + phosphatidylinositol-4,5-bisphosphate [cytosol]
   Genes: PIP4K2C

164. (No3)
   pmet_HMR_6554 [cytosol] + 0.026455 prot_P78356 [extracellular] -> ADP [cytosol] + phosphatidylinositol-4,5-bisphosphate [cytosol]
   Genes: PIP4K2B

165. (No2)
   0.00060106 prot_Q99755 [extracellular] + pmet_HMR_6579 [cytosol] -> 1-phosphatidyl-1D-myo-inositol-5-phosphate [cytosol] + ADP [cytosol]
   Genes: PIP5K1A

166. (No3)
   0.00060106 prot_Q5T9C9 [extracellular] + pmet_HMR_6579 [cytosol] -> 1-phosphatidyl-1D-myo-inositol-5-phosphate [cytosol] + ADP [cytosol]
   Genes: PIP5KL1

167. (No4)
   0.00060106 prot_O60331 [extracellular] + pmet_HMR_6579 [cytosol] -> 1-phosphatidyl-1D-myo-inositol-5-phosphate [cytosol] + ADP [cytosol]
   Genes: PIP5K1C

168. (No2)
   pmet_HMR_6543 [cytosol] + 2.8607e-07 prot_Q13496 [extracellular] -> PI pool [cytosol] + Pi [cytosol]
   Genes: MTM1

169. (arm)
   1-phosphatidyl-1D-myo-inositol-3-phosphate + ATP -> pmet_HMR_8813  (cytosol)
   Genes: PIP5K1B or PIP5K1A or PIP5KL1 or PIP5K1C

170. (No1)
   0.00060106 prot_O14986 [extracellular] + pmet_HMR_8813 [cytosol] -> 1-phosphatidyl-1D-myo-inositol-3,4-bisphosphate [cytosol] + ADP [cytosol] + H+ [cytosol]
   Genes: PIP5K1B

171. (arm)
   1-phosphatidyl-1D-myo-inositol-3,4-bisphosphate + ATP -> pmet_HMR_6592  (cytosol)
   Genes: PIP5K1B or PIP5K1A or PIP5KL1 or PIP5K1C

172. (No1)
   0.00060106 prot_O14986 [extracellular] + pmet_HMR_6592 [cytosol] -> ADP [cytosol] + H+ [cytosol] + phosphatidylinositol-3,4,5-trisphosphate [cytosol]
   Genes: PIP5K1B

173. (arm)
   H2O + phosphatidylinositol-3,4,5-trisphosphate -> pmet_HMR_6556  (cytosol)
   Genes: TPTE2 or PTEN

174. (No1)
   pmet_HMR_6556 [cytosol] + 0.0023148 prot_Q6XPS3 [extracellular] -> phosphatidylinositol-4,5-bisphosphate [cytosol] + Pi [cytosol]
   Genes: TPTE2

175. (No2)
   pmet_HMR_6556 [cytosol] + 1.0767e-06 prot_P60484 [extracellular] -> phosphatidylinositol-4,5-bisphosphate [cytosol] + Pi [cytosol]
   Genes: PTEN

176. (No2)
   0.00060106 prot_Q99755 [extracellular] + pmet_HMR_6592 [cytosol] -> ADP [cytosol] + H+ [cytosol] + phosphatidylinositol-3,4,5-trisphosphate [cytosol]
   Genes: PIP5K1A

177. (No3)
   0.00060106 prot_Q5T9C9 [extracellular] + pmet_HMR_6592 [cytosol] -> ADP [cytosol] + H+ [cytosol] + phosphatidylinositol-3,4,5-trisphosphate [cytosol]
   Genes: PIP5KL1

178. (No4)
   0.00060106 prot_O60331 [extracellular] + pmet_HMR_6592 [cytosol] -> ADP [cytosol] + H+ [cytosol] + phosphatidylinositol-3,4,5-trisphosphate [cytosol]
   Genes: PIP5K1C

179. (No2)
   0.00060106 prot_Q99755 [extracellular] + pmet_HMR_8813 [cytosol] -> 1-phosphatidyl-1D-myo-inositol-3,4-bisphosphate [cytosol] + ADP [cytosol] + H+ [cytosol]
   Genes: PIP5K1A

180. (No3)
   0.00060106 prot_Q5T9C9 [extracellular] + pmet_HMR_8813 [cytosol] -> 1-phosphatidyl-1D-myo-inositol-3,4-bisphosphate [cytosol] + ADP [cytosol] + H+ [cytosol]
   Genes: PIP5KL1

181. (No4)
   0.00060106 prot_O60331 [extracellular] + pmet_HMR_8813 [cytosol] -> 1-phosphatidyl-1D-myo-inositol-3,4-bisphosphate [cytosol] + ADP [cytosol] + H+ [cytosol]
   Genes: PIP5K1C

182. (arm)
   ATP + PI pool -> pmet_HMR_6580  (Golgi apparatus)
   Genes: PIP5K1B or PIP5K1A or PIP5KL1 or PIP5K1C

183. (No1)
   0.00060106 prot_O14986 [extracellular] + pmet_HMR_6580 [Golgi apparatus] -> 1-phosphatidyl-1D-myo-inositol-5-phosphate [Golgi apparatus] + ADP [Golgi apparatus]
   Genes: PIP5K1B

184. (arm)
   1-phosphatidyl-1D-myo-inositol-5-phosphate + H2O -> pmet_HMR_6584  (Golgi apparatus)
   Genes: TPTE2 or PTEN

185. (No1)
   0.0023148 prot_Q6XPS3 [extracellular] + pmet_HMR_6584 [Golgi apparatus] -> PI pool [Golgi apparatus] + Pi [Golgi apparatus]
   Genes: TPTE2

186. (No2)
   1.0767e-06 prot_P60484 [extracellular] + pmet_HMR_6584 [Golgi apparatus] -> PI pool [Golgi apparatus] + Pi [Golgi apparatus]
   Genes: PTEN

187. (No2)
   0.00060106 prot_Q99755 [extracellular] + pmet_HMR_6580 [Golgi apparatus] -> 1-phosphatidyl-1D-myo-inositol-5-phosphate [Golgi apparatus] + ADP [Golgi apparatus]
   Genes: PIP5K1A

188. (No3)
   0.00060106 prot_Q5T9C9 [extracellular] + pmet_HMR_6580 [Golgi apparatus] -> 1-phosphatidyl-1D-myo-inositol-5-phosphate [Golgi apparatus] + ADP [Golgi apparatus]
   Genes: PIP5KL1

189. (No4)
   0.00060106 prot_O60331 [extracellular] + pmet_HMR_6580 [Golgi apparatus] -> 1-phosphatidyl-1D-myo-inositol-5-phosphate [Golgi apparatus] + ADP [Golgi apparatus]
   Genes: PIP5K1C

190. (arm)
   ATP + PI pool -> pmet_HMR_6581  (endoplasmic reticulum)
   Genes: PIP5K1B or PIP5K1A or PIP5KL1 or PIP5K1C

191. (No1)
   0.00060106 prot_O14986 [extracellular] + pmet_HMR_6581 [endoplasmic reticulum] -> 1-phosphatidyl-1D-myo-inositol-5-phosphate [endoplasmic reticulum] + ADP [endoplasmic reticulum]
   Genes: PIP5K1B

192. (arm)
   1-phosphatidyl-1D-myo-inositol-5-phosphate + H2O -> pmet_HMR_6585  (endoplasmic reticulum)
   Genes: TPTE2 or PTEN

193. (No1)
   0.0023148 prot_Q6XPS3 [extracellular] + pmet_HMR_6585 [endoplasmic reticulum] -> PI pool [endoplasmic reticulum] + Pi [endoplasmic reticulum]
   Genes: TPTE2

194. (No2)
   1.0767e-06 prot_P60484 [extracellular] + pmet_HMR_6585 [endoplasmic reticulum] -> PI pool [endoplasmic reticulum] + Pi [endoplasmic reticulum]
   Genes: PTEN

195. (No2)
   0.00060106 prot_Q99755 [extracellular] + pmet_HMR_6581 [endoplasmic reticulum] -> 1-phosphatidyl-1D-myo-inositol-5-phosphate [endoplasmic reticulum] + ADP [endoplasmic reticulum]
   Genes: PIP5K1A

196. (No3)
   0.00060106 prot_Q5T9C9 [extracellular] + pmet_HMR_6581 [endoplasmic reticulum] -> 1-phosphatidyl-1D-myo-inositol-5-phosphate [endoplasmic reticulum] + ADP [endoplasmic reticulum]
   Genes: PIP5KL1

197. (No4)
   0.00060106 prot_O60331 [extracellular] + pmet_HMR_6581 [endoplasmic reticulum] -> 1-phosphatidyl-1D-myo-inositol-5-phosphate [endoplasmic reticulum] + ADP [endoplasmic reticulum]
   Genes: PIP5K1C